One subsystem of KBase model GCF_000299455.1, a genome-scale metabolic model of Escherichia coli O104:H4 str. 2011C-3493: 3 reactions and 7 genes.
The model file names no subsystems; reactions are grouped by the subsystem or pathway that their identifiers have in BiGG, VMH, KEGG or MetaCyc, so a group may be only a fragment of its pathway.

- ATP + D-fructose-6-phosphate <=> ADP + H+ + D-fructose-1,6-bisphosphate in the cytosol. ATP:D-fructose-6-phosphate 1-phosphotransferase (EC 2.7.1.11), encoded by O3K_11365 or O3K_24285.
- H2O + D-fructose-1,6-bisphosphate => Phosphate + D-fructose-6-phosphate in the cytosol. D-Fructose-1,6-bisphosphate 1-phosphohydrolase (EC 3.1.3.11), encoded by (O3K_04795 and O3K_24240) or O3K_22480.
- D-fructose-1,6-bisphosphate <=> Glycerone-phosphate + Glyceraldehyde3-phosphate in the cytosol. D-fructose-1,6-bisphosphate D-glyceraldehyde-3-phosphate-lyase (glycerone-phosphate-forming) (EC 4.1.2.13), encoded by O3K_04845 or O3K_08960.

Subsystem: Methane metabolism